Biosynthesis of secondary metabolites - Neisseria meningitidis M01-240149 (serogroup B) (part 1 of 2)
KEGG pathway nmm01110
Organism: Neisseria meningitidis M01-240149 (serogroup B) (Prokaryotes > Bacteria > Betaproteobacteria > Neisseria)
Genes are placed on KEGG's reference pathway by orthology. The organism may not use every step.
Class: Pathway map

Valine/isoleucine biosynthesis, pyruvate => valine / 2-oxobutanoate => isoleucine (module M00019, complete in this genome):
1. Pyruvate <=> (S)-2-Acetolactate. (S)-2-Acetolactate + CO2 <=> 2 Pyruvate (R00226, EC 2.2.1.6). Catalysed by acetolactate synthase I/II/III large subunit: ilvB (NMBM01240149_0604); acetolactate synthase I/III small subunit: ilvN (NMBM01240149_0605).
2. (S)-2-Acetolactate <=> 3-Hydroxy-3-methyl-2-oxobutanoic acid (R05071, EC 1.1.1.86). Catalysed by ketol-acid reductoisomerase: ilvC (NMBM01240149_0607).
3. 3-Hydroxy-3-methyl-2-oxobutanoic acid <=> (R)-2,3-Dihydroxy-3-methylbutanoate. (R)-2,3-Dihydroxy-3-methylbutanoate + NADP+ <=> 3-Hydroxy-3-methyl-2-oxobutanoic acid + NADPH + H+ (R04440, EC 1.1.1.86). Catalysed by ketol-acid reductoisomerase: ilvC.
Alternative to steps 2-3: (S)-2-Acetolactate => (R)-2,3-Dihydroxy-3-methylbutanoate. (R)-2,3-Dihydroxy-3-methylbutanoate + NADP+ <=> (S)-2-Acetolactate + NADPH + H+ (R04439, EC 1.1.1.86). Catalysed by ketol-acid reductoisomerase: ilvC.
4. (R)-2,3-Dihydroxy-3-methylbutanoate <=> 3-Methyl-2-oxobutanoic acid. (R)-2,3-Dihydroxy-3-methylbutanoate <=> 3-Methyl-2-oxobutanoic acid + H2O (R04441, EC 4.2.1.9). Catalysed by dihydroxy-acid dehydratase: ilvD (NMBM01240149_0979).
5. 3-Methyl-2-oxobutanoic acid <=> L-Valine. L-Valine + 2-Oxoglutarate <=> 3-Methyl-2-oxobutanoic acid + L-Glutamate (R01214, EC 2.6.1.42). Catalysed by branched-chain amino acid aminotransferase: ilvE (NMBM01240149_1747).
6. New starting compound: 2-Oxobutanoate <=> (S)-2-Aceto-2-hydroxybutanoate. Pyruvate + 2-Oxobutanoate <=> (S)-2-Aceto-2-hydroxybutanoate + CO2 (R08648, EC 2.2.1.6). Catalysed by acetolactate synthase I/II/III large subunit: ilvB; acetolactate synthase I/III small subunit: ilvN.
7. (S)-2-Aceto-2-hydroxybutanoate <=> (R)-3-Hydroxy-3-methyl-2-oxopentanoate (R05069, EC 1.1.1.86). Catalysed by ketol-acid reductoisomerase: ilvC.
8. (R)-3-Hydroxy-3-methyl-2-oxopentanoate <=> (R)-2,3-Dihydroxy-3-methylpentanoate. (R)-2,3-Dihydroxy-3-methylpentanoate + NADP+ <=> (R)-3-Hydroxy-3-methyl-2-oxopentanoate + NADPH + H+ (R05068, EC 1.1.1.86). Catalysed by ketol-acid reductoisomerase: ilvC.
9. (R)-2,3-Dihydroxy-3-methylpentanoate <=> (S)-3-Methyl-2-oxopentanoic acid. (R)-2,3-Dihydroxy-3-methylpentanoate <=> (S)-3-Methyl-2-oxopentanoic acid + H2O (R05070, EC 4.2.1.9). Catalysed by dihydroxy-acid dehydratase: ilvD.
10. (S)-3-Methyl-2-oxopentanoic acid <=> L-Isoleucine. L-Isoleucine + 2-Oxoglutarate <=> (S)-3-Methyl-2-oxopentanoic acid + L-Glutamate (R02199, EC 2.6.1.42). Catalysed by branched-chain amino acid aminotransferase: ilvE.

Histidine biosynthesis, PRPP => histidine (module M00026, complete in this genome):
1. 5-Phospho-alpha-D-ribose 1-diphosphate <=> 1-(5-Phospho-D-ribosyl)-ATP. 1-(5-Phospho-D-ribosyl)-ATP + Diphosphate <=> ATP + 5-Phospho-alpha-D-ribose 1-diphosphate (R01071, EC 2.4.2.17). Catalysed by ATP phosphoribosyltransferase: hisG (NMBM01240149_0601); ATP phosphoribosyltransferase regulatory subunit: NMBM01240149_1278.
2. 1-(5-Phospho-D-ribosyl)-ATP <=> Phosphoribosyl-AMP. 1-(5-Phospho-D-ribosyl)-ATP + H2O <=> Phosphoribosyl-AMP + Diphosphate (R04035, EC 3.6.1.31). Catalysed by phosphoribosyl-ATP pyrophosphohydrolase: NMBM01240149_1492.
3. Phosphoribosyl-AMP <=> 5-(5-Phospho-D-ribosylaminoformimino)-1-(5-phosphoribosyl)-imidazole-4-carboxamide. Phosphoribosyl-AMP + H2O <=> 5-(5-Phospho-D-ribosylaminoformimino)-1-(5-phosphoribosyl)-imidazole-4-carboxamide (R04037, EC 3.5.4.19). Catalysed by phosphoribosyl-AMP cyclohydrolase: NMBM01240149_1469.
4. 5-(5-Phospho-D-ribosylaminoformimino)-1-(5-phosphoribosyl)-imidazole-4-carboxamide <=> N-(5'-Phospho-D-1'-ribulosylformimino)-5-amino-1-(5''-phospho-D-ribosyl)-4-imidazolecarboxamide (R04640, EC 5.3.1.16). Catalysed by phosphoribosylformimino-5-aminoimidazole carboxamide ribotide isomerase: hisA (NMBM01240149_1467).
5. N-(5'-Phospho-D-1'-ribulosylformimino)-5-amino-1-(5''-phospho-D-ribosyl)-4-imidazolecarboxamide <=> D-erythro-1-(Imidazol-4-yl)glycerol 3-phosphate. N-(5'-Phospho-D-1'-ribulosylformimino)-5-amino-1-(5''-phospho-D-ribosyl)-4-imidazolecarboxamide + L-Glutamine <=> D-erythro-1-(Imidazol-4-yl)glycerol 3-phosphate + 1-(5'-Phosphoribosyl)-5-amino-4-imidazolecarboxamide + L-Glutamate (R04558, EC 4.3.2.10). Catalysed by imidazole glycerol-phosphate synthase subunit HisF: NMBM01240149_1468; imidazole glycerol-phosphate synthase subunit HisH: hisH (NMBM01240149_1466).
6. D-erythro-1-(Imidazol-4-yl)glycerol 3-phosphate <=> 3-(Imidazol-4-yl)-2-oxopropyl phosphate. D-erythro-1-(Imidazol-4-yl)glycerol 3-phosphate <=> 3-(Imidazol-4-yl)-2-oxopropyl phosphate + H2O (R03457, EC 4.2.1.19). Catalysed by imidazoleglycerol-phosphate dehydratase: NMBM01240149_0597.
7. 3-(Imidazol-4-yl)-2-oxopropyl phosphate <=> L-Histidinol phosphate. L-Histidinol phosphate + 2-Oxoglutarate <=> 3-(Imidazol-4-yl)-2-oxopropyl phosphate + L-Glutamate (R03243, EC 2.6.1.9). Catalysed by histidinol-phosphate aminotransferase: hisC (NMBM01240149_0598).
8. L-Histidinol phosphate <=> L-Histidinol. Reaction R03013. No gene is listed for this step.
9. L-Histidinol <=> L-Histidinal. L-Histidinol + NAD+ <=> L-Histidinal + NADH + H+ (R03012, EC 1.1.1.23). Catalysed by histidinol dehydrogenase: NMBM01240149_0599.
10. L-Histidinal <=> L-Histidine. L-Histidinal + H2O + NAD+ <=> L-Histidine + NADH + H+ (R01163, EC 1.1.1.23). Catalysed by histidinol dehydrogenase: NMBM01240149_0599.

Heme biosynthesis, plants and bacteria, glutamate => heme (module M00121, complete in this genome):
1. L-Glutamate <=> L-Glutamyl-tRNA(Glu). tRNA(Glu) + L-Glutamate + ATP <=> L-Glutamyl-tRNA(Glu) + Diphosphate + AMP (R05578, EC 6.1.1.17). Catalysed by glutamyl-tRNA synthetase: gltX (NMBM01240149_0003).
2. L-Glutamyl-tRNA(Glu) <=> (S)-4-Amino-5-oxopentanoate. L-Glutamyl-tRNA(Glu) + NADPH + H+ <=> (S)-4-Amino-5-oxopentanoate + tRNA(Glu) + NADP+ (R04109, EC 1.2.1.70). Catalysed by glutamyl-tRNA reductase: hemA (NMBM01240149_1526).
3. (S)-4-Amino-5-oxopentanoate <=> 5-Aminolevulinate. 5-Aminolevulinate <=> (S)-4-Amino-5-oxopentanoate (R02272, EC 5.4.3.8). Catalysed by glutamate-1-semialdehyde 2,1-aminomutase: hemL (NMBM01240149_0324).
4. 5-Aminolevulinate <=> Porphobilinogen. 2 5-Aminolevulinate <=> Porphobilinogen + 2 H2O (R00036, EC 4.2.1.24). Catalysed by porphobilinogen synthase: NMBM01240149_1289.
5. Porphobilinogen <=> Hydroxymethylbilane. 4 Porphobilinogen + H2O <=> Hydroxymethylbilane + 4 Ammonia (R00084, EC 2.5.1.61). Catalysed by hydroxymethylbilane synthase: hemC (NMBM01240149_1564).
6. Hydroxymethylbilane <=> Uroporphyrinogen III. Hydroxymethylbilane <=> Uroporphyrinogen III + H2O (R03165, EC 4.2.1.75). Catalysed by uroporphyrinogen-III synthase: NMBM01240149_1311.
7. Uroporphyrinogen III <=> Coproporphyrinogen III. Uroporphyrinogen III <=> Coproporphyrinogen III + 4 CO2 (R03197, EC 4.1.1.37). Catalysed by uroporphyrinogen decarboxylase: hemE (NMBM01240149_1308).
8. Coproporphyrinogen III <=> Protoporphyrinogen IX. Coproporphyrinogen III + 2 S-Adenosyl-L-methionine <=> Protoporphyrinogen IX + 2 CO2 + 2 L-Methionine + 2 5'-Deoxyadenosine (R06895, EC 1.3.98.3). Catalysed by oxygen-independent coproporphyrinogen III oxidase: hemN (NMBM01240149_1706).
9. Protoporphyrinogen IX => Protoporphyrin. Protoporphyrinogen IX + 3 Acceptor <=> Protoporphyrin + 3 Reduced acceptor (R12605, EC 1.3.99.-). Catalysed by protoporphyrinogen IX oxidase: NMBM01240149_1773.
10. Protoporphyrin <=> Heme. Protoporphyrin + Fe2+ <=> Heme + 2 H+ (R00310, EC 4.98.1.1). Catalysed by protoporphyrin/coproporphyrin ferrochelatase: hemH (NMBM01240149_1374).

Siroheme biosynthesis, glutamyl-tRNA => siroheme (module M00846, complete in this genome):
1. L-Glutamyl-tRNA(Glu) <=> (S)-4-Amino-5-oxopentanoate. Reaction R04109 (hemA), as in step 2 of module M00121.
2. (S)-4-Amino-5-oxopentanoate <=> 5-Aminolevulinate. Reaction R02272 (hemL), as in step 3 of module M00121.
3. 5-Aminolevulinate <=> Porphobilinogen. Reaction R00036 (NMBM01240149_1289), as in step 4 of module M00121.
4. Porphobilinogen <=> Hydroxymethylbilane. Reaction R00084 (hemC), as in step 5 of module M00121.
5. Hydroxymethylbilane <=> Uroporphyrinogen III. Reaction R03165 (NMBM01240149_1311), as in step 6 of module M00121.
6. Uroporphyrinogen III <=> Precorrin 2. 2 S-Adenosyl-L-methionine + Uroporphyrinogen III <=> 2 S-Adenosyl-L-homocysteine + Precorrin 2 (R03194, EC 2.1.1.107). Catalysed by uroporphyrin-III C-methyltransferase / precorrin-2 dehydrogenase / sirohydrochlorin ferrochelatase: cysG (NMBM01240149_0973); uroporphyrin-III C-methyltransferase: NMBM01240149_1310.
7. Precorrin 2 <=> Sirohydrochlorin. Precorrin 2 + NAD+ <=> Sirohydrochlorin + NADH + H+ (R03947, EC 1.3.1.76). Catalysed by uroporphyrin-III C-methyltransferase / precorrin-2 dehydrogenase / sirohydrochlorin ferrochelatase: cysG.
8. Sirohydrochlorin <=> Siroheme. Siroheme + 2 H+ <=> Fe2+ + Sirohydrochlorin (R02864, EC 4.99.1.4). Catalysed by uroporphyrin-III C-methyltransferase / precorrin-2 dehydrogenase / sirohydrochlorin ferrochelatase: cysG.

Shikimate pathway, phosphoenolpyruvate + erythrose-4P => chorismate (module M00022, complete in this genome):
1. Phosphoenolpyruvate + D-Erythrose 4-phosphate <=> 2-Dehydro-3-deoxy-D-arabino-heptonate 7-phosphate. Phosphoenolpyruvate + D-Erythrose 4-phosphate + H2O <=> 2-Dehydro-3-deoxy-D-arabino-heptonate 7-phosphate + Orthophosphate (R01826, EC 2.5.1.54). Catalysed by 3-deoxy-7-phosphoheptulonate synthase: NMBM01240149_1776.
2. 2-Dehydro-3-deoxy-D-arabino-heptonate 7-phosphate <=> 3-Dehydroquinate. 2-Dehydro-3-deoxy-D-arabino-heptonate 7-phosphate <=> 3-Dehydroquinate + Orthophosphate (R03083, EC 4.2.3.4). Catalysed by 3-dehydroquinate synthase: aroB (NMBM01240149_0375).
3. 3-Dehydroquinate <=> 3-Dehydroshikimate. 3-Dehydroquinate <=> 3-Dehydroshikimate + H2O (R03084, EC 4.2.1.10). Catalysed by 3-dehydroquinate dehydratase I: NMBM01240149_0719.
4. 3-Dehydroshikimate <=> Shikimate. Shikimate + NADP+ <=> 3-Dehydroshikimate + NADPH + H+ (R02413, EC 1.1.1.25). Catalysed by shikimate dehydrogenase: NMBM01240149_1726.
5. Shikimate <=> Shikimate 3-phosphate. ATP + Shikimate <=> ADP + Shikimate 3-phosphate (R02412, EC 2.7.1.71). Catalysed by shikimate kinase: NMBM01240149_0376.
6. Shikimate 3-phosphate <=> 5-O-(1-Carboxyvinyl)-3-phosphoshikimate. Phosphoenolpyruvate + Shikimate 3-phosphate <=> Orthophosphate + 5-O-(1-Carboxyvinyl)-3-phosphoshikimate (R03460, EC 2.5.1.19). Catalysed by 3-phosphoshikimate 1-carboxyvinyltransferase: aroA (NMBM01240149_0734).
7. 5-O-(1-Carboxyvinyl)-3-phosphoshikimate <=> Chorismate. 5-O-(1-Carboxyvinyl)-3-phosphoshikimate <=> Chorismate + Orthophosphate (R01714, EC 4.2.3.5). Catalysed by chorismate synthase: aroC (NMBM01240149_0503).

Tryptophan biosynthesis, chorismate => tryptophan (module M00023, complete in this genome):
1. Chorismate <=> Anthranilate. Chorismate + Ammonia <=> Anthranilate + Pyruvate + H2O (R00985, EC 4.1.3.27). Catalysed by anthranilate synthase component I: trpE (NMBM01240149_1065); anthranilate synthase component II: NMBM01240149_1122. Alternatively: Chorismate + L-Glutamine <=> Anthranilate + Pyruvate + L-Glutamate (R00986, EC 4.1.3.27). Catalysed by anthranilate synthase component I: trpE; anthranilate synthase component II: NMBM01240149_1122.
2. Anthranilate <=> N-(5-Phospho-D-ribosyl)anthranilate. N-(5-Phospho-D-ribosyl)anthranilate + Diphosphate <=> Anthranilate + 5-Phospho-alpha-D-ribose 1-diphosphate (R01073, EC 2.4.2.18). Catalysed by anthranilate phosphoribosyltransferase: NMBM01240149_1121.
3. N-(5-Phospho-D-ribosyl)anthranilate <=> 1-(2-Carboxyphenylamino)-1-deoxy-D-ribulose 5-phosphate (R03509, EC 5.3.1.24). Catalysed by phosphoribosylanthranilate isomerase: NMBM01240149_1404.
4. 1-(2-Carboxyphenylamino)-1-deoxy-D-ribulose 5-phosphate <=> Indoleglycerol phosphate. 1-(2-Carboxyphenylamino)-1-deoxy-D-ribulose 5-phosphate <=> Indoleglycerol phosphate + CO2 + H2O (R03508, EC 4.1.1.48). Catalysed by indole-3-glycerol phosphate synthase: NMBM01240149_1811.
5. Indoleglycerol phosphate <=> L-Tryptophan. L-Serine + Indoleglycerol phosphate <=> L-Tryptophan + D-Glyceraldehyde 3-phosphate + H2O (R02722, EC 4.2.1.20). Catalysed by tryptophan synthase alpha chain: trpA (NMBM01240149_1415); tryptophan synthase beta chain: trpB (NMBM01240149_1393).

Threonine biosynthesis, aspartate => homoserine => threonine (module M00018, complete in this genome):
1. L-Aspartate <=> 4-Phospho-L-aspartate. ATP + L-Aspartate <=> ADP + 4-Phospho-L-aspartate (R00480, EC 2.7.2.4). Catalysed by aspartate kinase: NMBM01240149_0667.
2. 4-Phospho-L-aspartate <=> L-Aspartate 4-semialdehyde. L-Aspartate 4-semialdehyde + Orthophosphate + NADP+ <=> 4-Phospho-L-aspartate + NADPH + H+ (R02291, EC 1.2.1.11). Catalysed by aspartate-semialdehyde dehydrogenase: asd (NMBM01240149_0101).
3. L-Aspartate 4-semialdehyde <=> L-Homoserine. L-Homoserine + NAD+ <=> L-Aspartate 4-semialdehyde + NADH + H+ (R01773, EC 1.1.1.3). Catalysed by homoserine dehydrogenase: NMBM01240149_0946. Alternatively: L-Homoserine + NADP+ <=> L-Aspartate 4-semialdehyde + NADPH + H+ (R01775, EC 1.1.1.3). Catalysed by homoserine dehydrogenase: NMBM01240149_0946.
4. L-Homoserine <=> O-Phospho-L-homoserine. ATP + L-Homoserine <=> ADP + O-Phospho-L-homoserine (R01771, EC 2.7.1.39). Catalysed by homoserine kinase type II: thrB (NMBM01240149_0153).
5. O-Phospho-L-homoserine <=> L-Threonine. O-Phospho-L-homoserine + H2O <=> L-Threonine + Orthophosphate (R01466, EC 4.2.3.1). Catalysed by threonine synthase: thrC (NMBM01240149_0911).

Leucine biosynthesis, 2-oxoisovalerate => 2-oxoisocaproate (module M00432, complete in this genome):
1. 3-Methyl-2-oxobutanoic acid + Acetyl-CoA <=> alpha-Isopropylmalate. alpha-Isopropylmalate + CoA <=> Acetyl-CoA + 3-Methyl-2-oxobutanoic acid + H2O (R01213, EC 2.3.3.13). Catalysed by 2-isopropylmalate synthase: leuA (NMBM01240149_1046).
2. alpha-Isopropylmalate <=> (2R,3S)-3-Isopropylmalate. alpha-Isopropylmalate <=> 2-Isopropylmaleate + H2O (R03968, EC 4.2.1.33). Catalysed by 3-isopropylmalate/(R)-2-methylmalate dehydratase large subunit: NMBM01240149_0902; 3-isopropylmalate/(R)-2-methylmalate dehydratase small subunit: NMBM01240149_0900. Then: (2R,3S)-3-Isopropylmalate <=> 2-Isopropylmaleate + H2O (R04001, EC 4.2.1.33). Catalysed by 3-isopropylmalate/(R)-2-methylmalate dehydratase large subunit: NMBM01240149_0902; 3-isopropylmalate/(R)-2-methylmalate dehydratase small subunit: NMBM01240149_0900.
3. (2R,3S)-3-Isopropylmalate => 4-Methyl-2-oxopentanoate. (2R,3S)-3-Isopropylmalate + NAD+ <=> (2S)-2-Isopropyl-3-oxosuccinate + NADH + H+ (R04426, EC 1.1.1.85). Catalysed by 3-isopropylmalate dehydrogenase: leuB (NMBM01240149_0897). Then: 4-Methyl-2-oxopentanoate + CO2 <=> (2S)-2-Isopropyl-3-oxosuccinate (R01652). Non-enzymatic.

dTDP-L-Rha biosynthesis, Glc-1P => dTDP-L-Rha (module M00793, complete in this genome):
1. D-Glucose 1-phosphate <=> dTDP-glucose. dTTP + D-Glucose 1-phosphate <=> Diphosphate + dTDP-glucose (R02328, EC 2.7.7.24). Catalysed by glucose-1-phosphate thymidylyltransferase: rfbA2 (NMBM01240149_0061), rfbA (NMBM01240149_0079).
2. dTDP-glucose <=> dTDP-4-oxo-6-deoxy-D-glucose. dTDP-glucose <=> dTDP-4-oxo-6-deoxy-D-glucose + H2O (R06513, EC 4.2.1.46). Catalysed by dTDP-glucose 4,6-dehydratase: rfbB2 (NMBM01240149_0062), rfbB (NMBM01240149_0078).
3. dTDP-4-oxo-6-deoxy-D-glucose <=> dTDP-4-dehydro-beta-L-rhamnose (R06514, EC 5.1.3.13). Catalysed by dTDP-4-dehydrorhamnose 3,5-epimerase: rfbC1 (NMBM01240149_0060), rfbC (NMBM01240149_0080).
4. dTDP-4-dehydro-beta-L-rhamnose <=> dTDP-L-rhamnose. dTDP-L-rhamnose + NADP+ <=> dTDP-4-dehydro-beta-L-rhamnose + NADPH + H+ (R02777, EC 1.1.1.133). Catalysed by dTDP-4-dehydrorhamnose reductase: rfbD (NMBM01240149_1332).

Phenylalanine biosynthesis, chorismate => phenylpyruvate => phenylalanine (module M00024, complete in this genome):
1. Chorismate <=> Prephenate (R01715, EC 5.4.99.5). Catalysed by chorismate mutase / prephenate dehydratase: NMBM01240149_1643.
2. Prephenate <=> Phenylpyruvate. Prephenate <=> Phenylpyruvate + H2O + CO2 (R01373, EC 4.2.1.51). Catalysed by chorismate mutase / prephenate dehydratase: NMBM01240149_1643.
3. Phenylpyruvate <=> L-Phenylalanine. L-Phenylalanine + 2-Oxoglutarate <=> Phenylpyruvate + L-Glutamate (R00694, EC 2.6.1.1, 2.6.1.57, 2.6.1.9). Catalysed by aspartate aminotransferase: NMBM01240149_1563; histidinol-phosphate aminotransferase: hisC; aromatic-amino-acid transaminase: NMBM01240149_0505.

Cysteine biosynthesis, serine => cysteine (module M00021, complete in this genome):
1. L-Serine <=> O-Acetyl-L-serine. L-Serine + Acetyl-CoA <=> O-Acetyl-L-serine + CoA (R00586, EC 2.3.1.30). Catalysed by serine O-acetyltransferase: cysE (NMBM01240149_1542).
2. O-Acetyl-L-serine + Hydrogen sulfide <=> L-Cysteine. O-Acetyl-L-serine + Hydrogen sulfide <=> L-Cysteine + Acetate (R00897, EC 2.5.1.47). Catalysed by cysteine synthase: cysK (NMBM01240149_1325).

Riboflavin biosynthesis, plants and bacteria, GTP => riboflavin/FMN/FAD (module M00125, partly present):
1. GTP <=> 2,5-Diamino-6-(5-phospho-D-ribosylamino)pyrimidin-4(3H)-one. GTP + 4 H2O <=> Formate + 2,5-Diamino-6-(5-phospho-D-ribosylamino)pyrimidin-4(3H)-one + 2 Orthophosphate (R00425, EC 3.5.4.25). Catalysed by GTP cyclohydrolase II: NMBM01240149_0920; 3,4-dihydroxy 2-butanone 4-phosphate synthase / GTP cyclohydrolase II: NMBM01240149_0918.
2. 2,5-Diamino-6-(5-phospho-D-ribosylamino)pyrimidin-4(3H)-one <=> 5-Amino-6-(5'-phosphoribosylamino)uracil. 2,5-Diamino-6-(5-phospho-D-ribosylamino)pyrimidin-4(3H)-one + H2O <=> 5-Amino-6-(5'-phosphoribosylamino)uracil + Ammonia (R03459, EC 3.5.4.26). Catalysed by diaminohydroxyphosphoribosylaminopyrimidine deaminase / 5-amino-6-(5-phosphoribosylamino)uracil reductase: ribD (NMBM01240149_0372).
3. 5-Amino-6-(5'-phosphoribosylamino)uracil <=> 5-Amino-6-(5'-phospho-D-ribitylamino)uracil. 5-Amino-6-(5'-phospho-D-ribitylamino)uracil + NADP+ <=> 5-Amino-6-(5'-phosphoribosylamino)uracil + NADPH + H+ (R03458, EC 1.1.1.193). Catalysed by diaminohydroxyphosphoribosylaminopyrimidine deaminase / 5-amino-6-(5-phosphoribosylamino)uracil reductase: ribD.
4. 5-Amino-6-(5'-phospho-D-ribitylamino)uracil <=> 5-Amino-6-(1-D-ribitylamino)uracil. Reaction R07280. No gene is listed for this step.
5. New starting compound: D-Ribulose 5-phosphate <=> L-3,4-Dihydroxybutan-2-one 4-phosphate. D-Ribulose 5-phosphate <=> L-3,4-Dihydroxybutan-2-one 4-phosphate + Formate (R07281, EC 4.1.99.12). Catalysed by 3,4-dihydroxy 2-butanone 4-phosphate synthase / GTP cyclohydrolase II: NMBM01240149_0918.
6. 5-Amino-6-(1-D-ribitylamino)uracil + L-3,4-Dihydroxybutan-2-one 4-phosphate <=> 6,7-Dimethyl-8-(D-ribityl)lumazine. 5-Amino-6-(1-D-ribitylamino)uracil + L-3,4-Dihydroxybutan-2-one 4-phosphate <=> 6,7-Dimethyl-8-(D-ribityl)lumazine + 2 H2O + Orthophosphate (R04457, EC 2.5.1.78). Catalysed by 6,7-dimethyl-8-ribityllumazine synthase: ribH (NMBM01240149_1408).
7. 6,7-Dimethyl-8-(D-ribityl)lumazine <=> Riboflavin. 2 6,7-Dimethyl-8-(D-ribityl)lumazine <=> Riboflavin + 5-Amino-6-(1-D-ribitylamino)uracil (R00066, EC 2.5.1.9). Catalysed by riboflavin synthase: ribE (NMBM01240149_0927).
8. Riboflavin <=> FMN. ATP + Riboflavin <=> ADP + FMN (R00549, EC 2.7.1.26). Catalysed by riboflavin kinase / FMN adenylyltransferase: ribF (NMBM01240149_0352).
9. FMN <=> FAD. ATP + FMN <=> Diphosphate + FAD (R00161, EC 2.7.7.2). Catalysed by riboflavin kinase / FMN adenylyltransferase: ribF.

C5 isoprenoid biosynthesis, non-mevalonate pathway (module M00096, partly present):
1. D-Glyceraldehyde 3-phosphate + Pyruvate <=> 1-Deoxy-D-xylulose 5-phosphate. Pyruvate + D-Glyceraldehyde 3-phosphate <=> 1-Deoxy-D-xylulose 5-phosphate + CO2 (R05636, EC 2.2.1.7). Catalysed by 1-deoxy-D-xylulose-5-phosphate synthase: dxs (NMBM01240149_0322).
2. 1-Deoxy-D-xylulose 5-phosphate <=> 2-C-Methyl-D-erythritol 4-phosphate. 2-C-Methyl-D-erythritol 4-phosphate + NADP+ <=> 1-Deoxy-D-xylulose 5-phosphate + NADPH + H+ (R05688, EC 1.1.1.267). Catalysed by 1-deoxy-D-xylulose-5-phosphate reductoisomerase: dxr (NMBM01240149_1901).
3. 2-C-Methyl-D-erythritol 4-phosphate <=> 4-(Cytidine 5'-diphospho)-2-C-methyl-D-erythritol. 2-C-Methyl-D-erythritol 4-phosphate + CTP <=> 4-(Cytidine 5'-diphospho)-2-C-methyl-D-erythritol + Diphosphate (R05633, EC 2.7.7.60). Catalysed by 2-C-methyl-D-erythritol 4-phosphate cytidylyltransferase: ispD (NMBM01240149_0655).
4. 4-(Cytidine 5'-diphospho)-2-C-methyl-D-erythritol <=> 2-Phospho-4-(cytidine 5'-diphospho)-2-C-methyl-D-erythritol. 4-(Cytidine 5'-diphospho)-2-C-methyl-D-erythritol + ATP <=> 2-Phospho-4-(cytidine 5'-diphospho)-2-C-methyl-D-erythritol + ADP (R05634, EC 2.7.1.148). Catalysed by 4-diphosphocytidyl-2-C-methyl-D-erythritol kinase: ispE (NMBM01240149_1220).
5. 2-Phospho-4-(cytidine 5'-diphospho)-2-C-methyl-D-erythritol <=> 2-C-Methyl-D-erythritol 2,4-cyclodiphosphate. 2-Phospho-4-(cytidine 5'-diphospho)-2-C-methyl-D-erythritol <=> 2-C-Methyl-D-erythritol 2,4-cyclodiphosphate + CMP (R05637, EC 4.6.1.12). Catalysed by 2-C-methyl-D-erythritol 2,4-cyclodiphosphate synthase: ispF (NMBM01240149_0656).
6. 2-C-Methyl-D-erythritol 2,4-cyclodiphosphate <=> 1-Hydroxy-2-methyl-2-butenyl 4-diphosphate. 2-C-Methyl-D-erythritol 2,4-cyclodiphosphate + 2 Reduced ferredoxin <=> 1-Hydroxy-2-methyl-2-butenyl 4-diphosphate + H2O + 2 Oxidized ferredoxin (R08689, EC 1.17.7.1). Catalysed by (E)-4-hydroxy-3-methylbut-2-enyl-diphosphate synthase: ispG (NMBM01240149_0843). Alternatively: 1-Hydroxy-2-methyl-2-butenyl 4-diphosphate + H2O + Oxidized flavodoxin <=> 2-C-Methyl-D-erythritol 2,4-cyclodiphosphate + Reduced flavodoxin (R10859, EC 1.17.7.3). Catalysed by (E)-4-hydroxy-3-methylbut-2-enyl-diphosphate synthase: ispG.
7. 1-Hydroxy-2-methyl-2-butenyl 4-diphosphate <=> Isopentenyl diphosphate. 1-Hydroxy-2-methyl-2-butenyl 4-diphosphate + 2 Reduced ferredoxin + 2 H+ <=> Isopentenyl diphosphate + 2 Oxidized ferredoxin + H2O (R05884, EC 1.17.7.4). Catalysed by 4-hydroxy-3-methylbut-2-en-1-yl diphosphate reductase: ispH (NMBM01240149_0355).
8. Isopentenyl diphosphate <=> Dimethylallyl diphosphate. Reaction R01123. No gene is listed for this step.

Lysine biosynthesis, DAP aminotransferase pathway, aspartate => lysine (module M00527, partly present):
1. L-Aspartate <=> 4-Phospho-L-aspartate. Reaction R00480 (NMBM01240149_0667), as in step 1 of module M00018.
2. 4-Phospho-L-aspartate <=> L-Aspartate 4-semialdehyde. Reaction R02291 (asd), as in step 2 of module M00018.
3. L-Aspartate 4-semialdehyde <=> (2S,4S)-4-Hydroxy-2,3,4,5-tetrahydrodipicolinate. L-Aspartate 4-semialdehyde + Pyruvate <=> (2S,4S)-4-Hydroxy-2,3,4,5-tetrahydrodipicolinate + H2O (R10147, EC 4.3.3.7). Catalysed by 4-hydroxy-tetrahydrodipicolinate synthase: dapA (NMBM01240149_1158).
4. (2S,4S)-4-Hydroxy-2,3,4,5-tetrahydrodipicolinate <=> 2,3,4,5-Tetrahydrodipicolinate. 2,3,4,5-Tetrahydrodipicolinate + NAD+ + H2O <=> (2S,4S)-4-Hydroxy-2,3,4,5-tetrahydrodipicolinate + NADH + H+ (R04198, EC 1.17.1.8). Catalysed by 4-hydroxy-tetrahydrodipicolinate reductase: dapB (NMBM01240149_1884). Alternatively: 2,3,4,5-Tetrahydrodipicolinate + NADP+ + H2O <=> (2S,4S)-4-Hydroxy-2,3,4,5-tetrahydrodipicolinate + NADPH + H+ (R04199, EC 1.17.1.8). Catalysed by 4-hydroxy-tetrahydrodipicolinate reductase: dapB.
5. 2,3,4,5-Tetrahydrodipicolinate <=> LL-2,6-Diaminoheptanedioate. Reaction R07613. No gene is listed for this step.
6. LL-2,6-Diaminoheptanedioate <=> meso-2,6-Diaminoheptanedioate (R02735, EC 5.1.1.7). Catalysed by diaminopimelate epimerase: dapF (NMBM01240149_1327).
7. meso-2,6-Diaminoheptanedioate <=> L-Lysine. meso-2,6-Diaminoheptanedioate <=> L-Lysine + CO2 (R00451, EC 4.1.1.20). Catalysed by diaminopimelate decarboxylase: lysA (NMBM01240149_0210).

Ubiquinone biosynthesis, prokaryotes, chorismate (+ polyprenyl-PP) => ubiquinol (module M00117, partly present):
1. Chorismate <=> 4-Hydroxybenzoate. 4-Hydroxybenzoate + Pyruvate <=> Chorismate (R01302, EC 4.1.3.40). Catalysed by chorismate lyase: NMBM01240149_1355.
2. 4-Hydroxybenzoate + all-trans-Polyprenyl diphosphate <=> 4-Hydroxy-3-polyprenylbenzoate. all-trans-Polyprenyl diphosphate + 4-Hydroxybenzoate <=> 4-Hydroxy-3-polyprenylbenzoate + Diphosphate (R05000, EC 2.5.1.39). Catalysed by 4-hydroxybenzoate polyprenyltransferase: ubiA (NMBM01240149_1354).
3. 4-Hydroxy-3-polyprenylbenzoate <=> 2-Polyprenylphenol. 2-Polyprenylphenol + CO2 <=> 4-Hydroxy-3-polyprenylbenzoate (R04985, EC 4.1.1.98). Catalysed by 4-hydroxy-3-polyprenylbenzoate decarboxylase: ubiD (NMBM01240149_0489); flavin prenyltransferase: NMBM01240149_0244.
4. 2-Polyprenylphenol <=> 2-Polyprenyl-6-hydroxyphenol. Reaction R08768. No gene is listed for this step.
5. 2-Polyprenyl-6-hydroxyphenol <=> 2-Polyprenyl-6-methoxyphenol. 2-Polyprenyl-6-hydroxyphenol + S-Adenosyl-L-methionine <=> 2-Polyprenyl-6-methoxyphenol + S-Adenosyl-L-homocysteine (R08769, EC 2.1.1.222). Catalysed by 2-polyprenyl-6-hydroxyphenyl methylase / 3-demethylubiquinone-9 3-methyltransferase: ubiG (NMBM01240149_0152).
6. 2-Polyprenyl-6-methoxyphenol <=> 2-Methoxy-6-all-trans-polyprenyl-1,4-benzoquinol. Reaction R12658. No gene is listed for this step.
7. 2-Methoxy-6-all-trans-polyprenyl-1,4-benzoquinol <=> 5-Methoxy-2-methyl-3-(all-trans-polyprenyl)benzene-1,4-diol. S-Adenosyl-L-methionine + 2-Methoxy-6-all-trans-polyprenyl-1,4-benzoquinol <=> S-Adenosyl-L-homocysteine + 5-Methoxy-2-methyl-3-(all-trans-polyprenyl)benzene-1,4-diol (R09737, EC 2.1.1.201). Catalysed by demethylmenaquinone methyltransferase / 2-methoxy-6-polyprenyl-1,4-benzoquinol methylase: NMBM01240149_1343.
8. 5-Methoxy-2-methyl-3-(all-trans-polyprenyl)benzene-1,4-diol <=> 3-Demethylubiquinol. Reaction R12067. No gene is listed for this step.
9. 3-Demethylubiquinol <=> Ubiquinol. S-Adenosyl-L-methionine + 3-Demethylubiquinol <=> S-Adenosyl-L-homocysteine + Ubiquinol (R12657, EC 2.1.1.64). Catalysed by 2-polyprenyl-6-hydroxyphenyl methylase / 3-demethylubiquinone-9 3-methyltransferase: ubiG.

Ornithine-ammonia cycle (module M00978, partly present):
1. Ammonia <=> L-Glutamine. ATP + L-Glutamate + Ammonia <=> ADP + Orthophosphate + L-Glutamine (R00253, EC 6.3.1.2). Catalysed by glutamine synthetase: glnA (NMBM01240149_1725).
2. L-Glutamine <=> Carbamoyl phosphate. 2 ATP + L-Glutamine + HCO3- + H2O <=> 2 ADP + Orthophosphate + L-Glutamate + Carbamoyl phosphate (R00575, EC 6.3.5.5). Catalysed by carbamoyl-phosphate synthase large subunit: NMBM01240149_0332; carbamoyl-phosphate synthase small subunit: NMBM01240149_0337.
3. Carbamoyl phosphate <=> L-Citrulline. Carbamoyl phosphate + L-Ornithine <=> Orthophosphate + L-Citrulline (R01398, EC 2.1.3.3). Catalysed by ornithine carbamoyltransferase: argF (NMBM01240149_0608).
4. L-Citrulline <=> N-(L-Arginino)succinate. ATP + L-Citrulline + L-Aspartate <=> AMP + Diphosphate + N-(L-Arginino)succinate (R01954, EC 6.3.4.5). Catalysed by argininosuccinate synthase: argG (NMBM01240149_2031).
5. N-(L-Arginino)succinate <=> L-Arginine. N-(L-Arginino)succinate <=> Fumarate + L-Arginine (R01086, EC 4.3.2.1). Catalysed by argininosuccinate lyase: argH (NMBM01240149_1460).
6. L-Arginine <=> CO2 + Ammonia. Reaction R13308. No gene is listed for this step.

Pantothenate biosynthesis, valine/L-aspartate => pantothenate (module M00119, partly present):
1. L-Valine <=> 3-Methyl-2-oxobutanoic acid. Reaction R01214 (ilvE), as in step 5 of module M00019.
2. 3-Methyl-2-oxobutanoic acid <=> 2-Dehydropantoate. 5,10-Methylenetetrahydrofolate + 3-Methyl-2-oxobutanoic acid + H2O <=> Tetrahydrofolate + 2-Dehydropantoate (R01226, EC 2.1.2.11). Catalysed by 3-methyl-2-oxobutanoate hydroxymethyltransferase: panB (NMBM01240149_1224).
3. 2-Dehydropantoate <=> (R)-Pantoate. Reaction R02472. No gene is listed for this step.
4. New starting compound: L-Aspartate <=> beta-Alanine. L-Aspartate <=> beta-Alanine + CO2 (R00489, EC 4.1.1.11). Catalysed by aspartate 1-decarboxylase: panD (NMBM01240149_0869).
5. (R)-Pantoate + beta-Alanine <=> Pantothenate. ATP + (R)-Pantoate + beta-Alanine <=> AMP + Diphosphate + Pantothenate (R02473, EC 6.3.2.1). Catalysed by pantoate--beta-alanine ligase: panC (NMBM01240149_1223).

C10-C20 isoprenoid biosynthesis, bacteria (module M00364, partly present):
1. Dimethylallyl diphosphate + Isopentenyl diphosphate <=> Geranyl diphosphate. Dimethylallyl diphosphate + Isopentenyl diphosphate <=> Diphosphate + Geranyl diphosphate (R01658, EC 2.5.1.1). Catalysed by farnesyl diphosphate synthase: NMBM01240149_1826.
2. Geranyl diphosphate + Isopentenyl diphosphate <=> trans,trans-Farnesyl diphosphate. Geranyl diphosphate + Isopentenyl diphosphate <=> Diphosphate + trans,trans-Farnesyl diphosphate (R02003, EC 2.5.1.10). Catalysed by farnesyl diphosphate synthase: NMBM01240149_1826.
3. trans,trans-Farnesyl diphosphate + Isopentenyl diphosphate <=> Geranylgeranyl diphosphate. Reaction R02061. No gene is listed for this step.

Further reactions:
Geranylgeranyl diphosphate <=> Prephytoene diphosphate. 2 Geranylgeranyl diphosphate <=> Diphosphate + Prephytoene diphosphate (R02065, EC 2.5.1.32). Catalysed by 15-cis-phytoene synthase: hpnD (NMBM01240149_0997).
Prephytoene diphosphate <=> 15-cis-Phytoene. Prephytoene diphosphate <=> Diphosphate + 15-cis-Phytoene (R04218, EC 2.5.1.32). Catalysed by 15-cis-phytoene synthase: hpnD.
trans-Anhydromevalonate 5-phosphate <=> Isopentenyl phosphate. trans-Anhydromevalonate 5-phosphate <=> Isopentenyl phosphate + CO2 (R12895, EC 4.1.1.126). Catalysed by flavin prenyltransferase: NMBM01240149_0244.
2-Phosphoglycolate <=> Glycolate. 2-Phosphoglycolate + H2O <=> Glycolate + Orthophosphate (R01334, EC 3.1.3.18). Catalysed by phosphoglycolate phosphatase: NMBM01240149_0356, gph (NMBM01240149_0689).
Hydrogen peroxide <=> Oxygen. 2 Hydrogen peroxide <=> Oxygen + 2 H2O (R00009, EC 1.11.1.6). Catalysed by catalase: NMBM01240149_1867.
Glycine <=> L-Serine. 5,10-Methylenetetrahydrofolate + Glycine + H2O <=> Tetrahydrofolate + L-Serine (R00945, EC 2.1.2.1). Catalysed by glycine hydroxymethyltransferase: NMBM01240149_1059.
Hydroxypyruvate <=> D-Glycerate. D-Glycerate + NAD+ <=> Hydroxypyruvate + NADH + H+ (R01388, EC 1.1.1.29). Catalysed by glycerate dehydrogenase: NMBM01240149_0027.
Glycine <=> Ammonia. Glycine + Tetrahydrofolate + NAD+ <=> 5,10-Methylenetetrahydrofolate + Ammonia + CO2 + NADH + H+ (R01221, EC 1.4.1.27). Catalysed by glycine cleavage system P protein (glycine dehydrogenase): gcvP (NMBM01240149_0508); dihydrolipoyl dehydrogenase: NMBM01240149_0811, NMBM01240149_1132, NMBM01240149_1141; glycine cleavage system T protein (aminomethyltransferase): gcvT (NMBM01240149_1528); glycine cleavage system H protein: gcvH (NMBM01240149_1527).
Demethylmenaquinol <=> Menaquinol. Demethylmenaquinol + S-Adenosyl-L-methionine <=> Menaquinol + S-Adenosyl-L-homocysteine (R09736, EC 2.1.1.163). Catalysed by demethylmenaquinone methyltransferase / 2-methoxy-6-polyprenyl-1,4-benzoquinol methylase: NMBM01240149_1343.
D-Mannose 6-phosphate <=> D-Mannose 1-phosphate (R01818, EC 5.4.2.8). Catalysed by phosphomannomutase / phosphoglucomutase: NMBM01240149_1299.
Anthraniloyl-CoA <=> 2-Methylquinolin-4-ol. Anthraniloyl-CoA + 2 Malonyl-CoA <=> 2-Methylquinolin-4-ol + 3 CO2 + 3 CoA (R12049, EC 2.3.1.-). Catalysed by acyl carrier protein: acpP (NMBM01240149_1863).
